Cacetobut_824Reg_lcts (ErlonMendes/Engenharia-Quimica-MATLAB): genome-scale metabolic model of Clostridium acetobutylicum ATCC 824
File Cacetobut_824Reg_lcts.mat in the GitHub repository ErlonMendes/Engenharia-Quimica-MATLAB.

The model has 747 reactions, 752 metabolites and 711 genes. Metabolites by compartment: cytosol 680, extracellular space 72.

Subsystems (reactions, genes):
- Fatty acid and phospholipid metabolism: 130, 49
- Amino acid biosynthesis: 92, 95
- Purines, pyrimidines, nucleosides, and nucleotides: 79, 60
- Transport: 78, 117
- Biosynthesis of cofactors, prosthetic groups, and carriers: 71, 74
- Exchange: 42, 0
- Glycolysis/Gluconeogenesis: 27, 34
- Biosynthesis and degradation of surface polysaccharides and lipopolysaccharides: 27, 20
- Protein synthesis: 22, 34
- Central intermediary metabolism: 21, 21
- Sugars metabolism: 19, 31
- Biosynthesis and degradation of polysaccharides: 18, 40
- Biosynthesis and degradation of murein sacculus and peptidoglycan: 17, 16
- Energy metabolism: 15, 24
- Reactions with no subsystem: 14, 11
- Coenzymes and prosthetic groups: 12, 3
- Amino acids and amines metabolism: 10, 13
- TCA cycle: 9, 13
- Cellular processes: 7, 13
- Pentose phosphate pathway: 6, 9
- Sulfur metabolism: 5, 4
- Anaerobic: 5, 5
- General: 5, 6
- Enzymes of unknown specificity: 3, 3
- Nitrogen metabolism: 3, 2
- ATP-proton motive force interconversion: 2, 14
- Entner-Doudoroff: 2, 2
- Unclassified: 2, 2
- Regulatory functions: 1, 2
- Protein modification and repair: 1, 1
- transport: 1, 2
- Maintenance: 1, 0

Biomass reaction BIOMASS: 40 ATP + 40 H2O + 0.5284 Protein + 0.026 DNA + 0.0655 RNA + 0.076 PLIPID + Cell wall + 0.0494 TRACE => 40 ADP + 40 H+ + 40 Phosphate + BIOMASS